One subsystem of KBase model GCF_000196135.1, a genome-scale metabolic model of Wolinella succinogenes DSM 1740: 3 reactions and 1 gene.
The model file names no subsystems; reactions are grouped by the subsystem or pathway that their identifiers have in BiGG, VMH, KEGG or MetaCyc, so a group may be only a fragment of its pathway.

reaction | equation | compartment | EC | gene rule | PMID
L-Isoleucine:2-oxoglutarate aminotransferase | 2-Oxoglutarate + L-Isoleucine <-> L-Glutamate + 3MOP | cytosol | 2.6.1.42 | WS_RS00440 | -
L-Valine:2-oxoglutarate aminotransferase | 2-Oxoglutarate + L-Valine <-> L-Glutamate + 3-Methyl-2-oxobutanoate | cytosol | 2.6.1.42, 2.6.1.6 | WS_RS00440 | -
L-Leucine:2-oxoglutarate aminotransferase | 2-Oxoglutarate + L-Leucine <-> L-Glutamate + 4MOP | cytosol | 2.6.1.42, 2.6.1.6, 2.6.1.67 | WS_RS00440 | -

Subsystem: Valine, leucine and isoleucine degradation